Fatty acid biosynthesis (odd-chain) in Homo sapiens
Subsystem of blankName (saracardoso/Metabolic_Models), a genome-scale metabolic model of Homo sapiens. It holds 29 reactions and 1 gene.

reaction | equation | compartment | EC | gene rule | PMID
MAR02227 | [ACP] + propanoyl-CoA => CoA + propanoyl-[ACP] | cytosol | 2.3.1.85 | FASN | -
MAR02228 | H+ + malonyl-[ACP] + propanoyl-[ACP] => [ACP] + 3-oxopentanoyl-[ACP] + CO2 | cytosol | 2.3.1.85 | FASN | -
MAR02229 | 3-oxopentanoyl-[ACP] + H+ + NADPH => 3-hydroxypentanoyl-[ACP] + NADP+ | cytosol | 2.3.1.85 | FASN | -
MAR02230 | 3-hydroxypentanoyl-[ACP] => (2E)-pentenoyl-[ACP] + H2O | cytosol | 2.3.1.85 | FASN | -
MAR02231 | (2E)-pentenoyl-[ACP] + H+ + NADPH => NADP+ + pentanoyl-[ACP] | cytosol | 2.3.1.85 | FASN | -
MAR02232 | H+ + malonyl-[ACP] + pentanoyl-[ACP] => [ACP] + 3-oxoheptanoyl-[ACP] + CO2 | cytosol | 2.3.1.85 | FASN | -
MAR02233 | 3-oxoheptanoyl-[ACP] + H+ + NADPH => 3-hydroxyheptanoyl-[ACP] + NADP+ | cytosol | 2.3.1.85 | FASN | -
MAR02234 | 3-hydroxyheptanoyl-[ACP] => (2E)-heptenoyl-[ACP] + H2O | cytosol | 2.3.1.85 | FASN | -
MAR02235 | (2E)-heptenoyl-[ACP] + H+ + NADPH => heptanoyl-[ACP] + NADP+ | cytosol | 2.3.1.85 | FASN | -
MAR02236 | H+ + heptanoyl-[ACP] + malonyl-[ACP] => [ACP] + 3-oxononanoyl-[ACP] + CO2 | cytosol | 2.3.1.85 | FASN | -
MAR02237 | 3-oxononanoyl-[ACP] + H+ + NADPH => 3-hydroxynonanoyl-[ACP] + NADP+ | cytosol | 2.3.1.85 | FASN | -
MAR02238 | 3-hydroxynonanoyl-[ACP] => (2E)-nonenoyl-[ACP] + H2O | cytosol | 2.3.1.85 | FASN | -
MAR02239 | (2E)-nonenoyl-[ACP] + H+ + NADPH => NADP+ + nonanoyl-[ACP] | cytosol | 2.3.1.85 | FASN | -
MAR02240 | H+ + malonyl-[ACP] + nonanoyl-[ACP] => [ACP] + 3-oxoundecanoyl-[ACP] + CO2 | cytosol | 2.3.1.85 | FASN | -
MAR02241 | 3-oxoundecanoyl-[ACP] + H+ + NADPH => 3-hydroxyundecanoyl-[ACP] + NADP+ | cytosol | 2.3.1.85 | FASN | -
MAR02242 | 3-hydroxyundecanoyl-[ACP] => (2E)-undecenoyl-[ACP] + H2O | cytosol | 2.3.1.85 | FASN | -
MAR02243 | (2E)-undecenoyl-[ACP] + H+ + NADPH => NADP+ + undecanoyl-[ACP] | cytosol | 2.3.1.85 | FASN | -
MAR02244 | H+ + malonyl-[ACP] + undecanoyl-[ACP] => [ACP] + 3-oxotridecanoyl-[ACP] + CO2 | cytosol | 2.3.1.85 | FASN | -
MAR02245 | 3-oxotridecanoyl-[ACP] + H+ + NADPH => 3-hydroxytridecanoyl-[ACP] + NADP+ | cytosol | 2.3.1.85 | FASN | -
MAR02246 | 3-hydroxytridecanoyl-[ACP] => (2E)-tridecenoyl-[ACP] + H2O | cytosol | 2.3.1.85 | FASN | -
MAR02247 | (2E)-tridecenoyl-[ACP] + H+ + NADPH => NADP+ + tridecanoyl-[ACP] | cytosol | 2.3.1.85 | FASN | -
MAR02249 | H+ + malonyl-[ACP] + tridecanoyl-[ACP] => [ACP] + 3-oxopentadecanoyl-[ACP] + CO2 | cytosol | 2.3.1.85 | FASN | -
MAR02250 | 3-oxopentadecanoyl-[ACP] + H+ + NADPH => 3-hydroxypentadecanoyl-[ACP] + NADP+ | cytosol | 2.3.1.85 | FASN | -
MAR02251 | 3-hydroxypentadecanoyl-[ACP] => (2E)-pentadecenoyl-[ACP] + H2O | cytosol | 2.3.1.85 | FASN | -
MAR02252 | (2E)-pentadecenoyl-[ACP] + H+ + NADPH => NADP+ + pentadecanoyl-[ACP] | cytosol | 2.3.1.85 | FASN | -
MAR02254 | H+ + malonyl-[ACP] + pentadecanoyl-[ACP] => [ACP] + 3-oxoheptadecanoyl-[ACP] + CO2 | cytosol | 2.3.1.85 | FASN | -
MAR02255 | 3-oxoheptadecanoyl-[ACP] + H+ + NADPH => 3-hydroxyheptadecanoyl-[ACP] + NADP+ | cytosol | 2.3.1.85 | FASN | -
MAR02256 | 3-hydroxyheptadecanoyl-[ACP] => (2E)-heptadecenoyl-[ACP] + H2O | cytosol | 2.3.1.85 | FASN | -
MAR02257 | (2E)-heptadecenoyl-[ACP] + H+ + NADPH => heptadecanoyl-[ACP] + NADP+ | cytosol | 2.3.1.85 | FASN | -